85962.8 (emmamglass/PATHGENN): Pantothenate and CoA biosynthesis
Organism: Helicobacter pylori 26695
10 reactions and 7 genes.
The model file names no subsystems; reactions are grouped by the subsystem or pathway that their identifiers have in BiGG, VMH, KEGG or MetaCyc, so a group may be only a fragment of its pathway.
Gene identifiers with a prefix, such as hpy:HP0862, appear to be sequence matches in KEGG and can belong to other species.

1. ATP:pantothenate 4'-phosphotransferase (rxn02128_c), EC 2.7.1.33, 2.7.1.34
   Pantetheine + ATP ⇌ Phosphopantetheine + ADP + H+  (cytosol)
   Genes: hpy:HP0862

2. Pantetheine-Phosphate Adenylyltransferase (rxn32643_c), EC 2.7.7.3
   ATP + Phosphopantetheine → Dephospho-CoA + PPi  (cytosol)
   Genes: hpy:HP1475

3. Dephospho-Coa Kinase (rxn33067_c), EC 2.7.1.24
   ATP + Dephospho-CoA → ADP + CoA + H+  (cytosol)
   Genes: hpy:HP0831

4. ATP:pantothenate 4'-phosphotransferase (rxn12510_c), EC 2.7.1.33
   PAN + ATP ⇌ 4-phosphopantothenate + ADP + H+  (cytosol)
   Genes: hpy:HP0862

5. (R)-4'-Phosphopantothenate:L-Cysteine Ligase (rxn09177_c), EC 6.3.2.5
   4-phosphopantothenate + CTP + L-Cysteine → PPi + CMP + 2 H+ + (R)-4'-Phosphopantothenoyl-L-cysteine  (cytosol)
   Genes: hpy:HP0841

6. ATP:pantothenate 4'-phosphotransferase (rxn03047_c), EC 2.7.1.33
   N-Pantothenoylcysteine + ATP ⇌ (R)-4'-Phosphopantothenoyl-L-cysteine + ADP + H+  (cytosol)
   Genes: hpy:HP0862

7. N-[(R)-4'-Phosphopantothenoyl]-L-cysteine carboxy-lyase (rxn02341_c), EC 4.1.1.36
   (R)-4'-Phosphopantothenoyl-L-cysteine + H+ → CO2 + Phosphopantetheine  (cytosol)
   Genes: hpy:HP0841

8. CoA:apo-[acyl-carrier-protein] pantetheinephosphotransferase (rxn06023_c), EC 2.7.8.-, 2.7.8.7
   apo-ACP + CoA ⇌ Adenosine 3-5-bisphosphate + ACP  (cytosol)
   Genes: hpy:HP0808

9. 2,3-Dihydroxy-3-Methylbutanoate:Nadp+ Oxidoreductase (Isomerizing) (rxn33637_c), EC 1.1.1.86
   ALCTT + NADPH + H+ ⇌ 2,3-Dihydroxy-isovalerate + NADP  (cytosol)
   Genes: hpy:HP0330

10. 3-CH3-2-OXOBUTANOATE-OH-CH3-XFER-RXN (rxn30578_c), EC 2.1.2.11
   3-Methyl-2-oxobutanoate + H2O + 5-10-Methylenetetrahydrofolate ⇌ 2-Dehydropantoate + Tetrahydrofolate  (cytosol)
   Genes: hpy:HP1058